One subsystem of AGORA 1.03 Clostridium methoxybenzovorans SR3, a genome-scale metabolic model of Clostridium methoxybenzovorans SR3: 3 reactions and 3 genes.

1. Choline-TMA lyase
   Choline => acetaldehyde + trimethylamine  (cytosol)

2. NG,NG-Dimethyl-L-arginine dimethylamidohydrolase
   NG,NG-Dimethyl-L-arginine + H2O <=> L-citrulline + Dimethylamine  (cytosol)
   Genes: g.209093.CDS.6766 or g.209093.CDS.6842

3. Peptide-methionine thioredoxin-disulfide S-oxidoreductase
   H2O + Peptide-L-methionine + Oxidized thioredoxin <=> Peptide-L-methionine (R)-S-oxide + Reduced thioredoxin  (cytosol)
   Genes: g.209093.CDS.2430

Genes: g.209093.CDS.6766, g.209093.CDS.6842, g.209093.CDS.2430

Subsystem: Others